RNA polymerase - Methanothermobacter sp. EMTCatA1
KEGG pathway mete03020
Organism: Methanothermobacter sp. EMTCatA1 (Prokaryotes > Archaea > Methanobacteriota > Methanothermobacter)
The steps and any description are KEGG's general ones. This genome's genes are matched to them by orthology.
Class: Genetic Information Processing > Transcription

Genes
- rpoB_2 (tca_01014): DNA-directed RNA polymerase subunit beta [K03044; EC 2.7.7.6]
- rpoB_1 (tca_01013): DNA-directed RNA polymerase subunit beta [K03045; EC 2.7.7.6]
- rpoC_1 (tca_00280): DNA-directed RNA polymerase subunit beta' [K03041; EC 2.7.7.6]
- rpoC_3 (tca_01015): DNA-directed RNA polymerase subunit beta' [K03041; EC 2.7.7.6]
- rpoC_4 (tca_01016): DNA-directed RNA polymerase subunit beta' [K03042; EC 2.7.7.6]
- rpoA (tca_00037): DNA-directed RNA polymerase subunit alpha [K03047; EC 2.7.7.6]
- tca_01271: hypothetical protein [K03056; EC 2.7.7.6]
- rps1 (tca_00244): 30S ribosomal protein S1 [K03049; EC 2.7.7.6]
- tca_01278: hypothetical protein [K03051; EC 2.7.7.6]
- tca_01012: hypothetical protein [K03053; EC 2.7.7.6]
- tca_00042: hypothetical protein [K03055; EC 2.7.7.6]
- tca_00041: hypothetical protein [K03058; EC 2.7.7.6]
- tca_00654: hypothetical protein [K03059; EC 2.7.7.6]
